One subsystem of AGORA2 Acinetobacter baumannii AB 2008 15 52, a genome-scale metabolic model of Acinetobacter baumannii AB 2008 15 52, version 2.01: 22 reactions and 25 genes.

- Acetyl-CoA + L-homoserine ⇌ O-Acetyl-L-homoserine + CoA in the cytosol. homoserine O-trans-acetylase (EC 2.3.1.31), encoded by 1221257.3.2271.peg.
- O-Acetyl-L-homoserine + Hydrogen sulfide → Acetate + H+ + L-homocysteine in the cytosol. O-acetylhomoserine (thiol)-lyase (EC 2.5.1.49), encoded by 1221257.3.3394.peg or 1221257.3.3561.peg.
- O-Acetyl-L-homoserine + Reduced thioredoxin + thiosulfate(2-) ⇌ Acetate + H+ + L-homocysteine + Sulfite + Oxidized thioredoxin in the cytosol. O-Acetyl-L-homoserine acetate-lyase (EC 2.5.1.49), encoded by B753_RS0118465 or B753_RS0117620.
- O-Acetyl-L-serine + Reduced thioredoxin + thiosulfate(2-) ⇌ Acetate + L-cysteine + H+ + Sulfite + Oxidized thioredoxin in the cytosol. cysteine synthase (Thiosulfate) (EC 2.5.1.47), encoded by B753_RS0106260.
- L-cysteine + H2O → Hydrogen sulfide + Ammonium + Pyruvate in the cytosol. Cysteine Desulfhydrase (EC 4.4.1.1), encoded by B753_RS0106740.
- O-Acetyl-L-serine + Hydrogen sulfide → Acetate + L-cysteine + H+ in the cytosol. cysteine synthase (EC 2.5.1.47), encoded by 1221257.3.1208_5.peg or 1221257.3.664_7.peg.
- Hydrogen sulfide + O-Succinyl-L-homoserine → H+ + L-homocysteine + Succinate in the cytosol. O-succinylhomoserine lyase (H2S), irreversible (EC 4.2.99.9), encoded by B753_RS0118465 or B753_RS0117620.
- S-Adenosyl-L-homocysteine + H2O ⇌ Adenosine + L-homocysteine in the cytosol. Adenosylhomocysteinase (EC 3.3.1.1), encoded by B753_RS0117095.
- L-homocysteine + L-serine → L-cystathionine + H2O in the cytosol. Cystathionine Beta-Synthase (EC 4.2.1.22), encoded by 1221257.3.1208_5.peg or 1221257.3.664_7.peg.
- L-cystathionine + H2O → L-homocysteine + Ammonium + Pyruvate in the cytosol. cystathionine b-lyase (EC 4.4.1.8), encoded by 1221257.3.1302_18.peg.
- S-Adenosyl-L-methionine + L-homocysteine → S-Adenosyl-L-homocysteine + H+ + L-methionine in the cytosol. homocysteine S-methyltransferase (EC 2.1.1.10), encoded by 1221257.3.962.peg.
- 5 Methyltetrahydropteroyltri L glutamate + S-Adenosyl-L-homocysteine + H+ ⇌ S-Adenosyl-L-methionine + Tetrahydropteroyltri L glutamate in the cytosol. Methyltransferase (EC 2.1.1.-), encoded by B753_RS0109665.
- S-Adenosyl-L-homocysteine + H2O ⇌ Adenine + S-Ribosyl-L-homocysteine in the cytosol. S-adenosylhomocysteine nucleosidase reversible (EC 3.2.2.9), encoded by B753_RS0110880 and B753_RS0110880.
- ATP + H2O + L-methionine → S-Adenosyl-L-methionine + phosphate + Diphosphate in the cytosol. Methionine Adenosyltransferase (EC 2.5.1.6), encoded by B753_RS0113690.
- L-Methionine Sulfoxide + Reduced thioredoxin ⇌ H2O + L-methionine + Oxidized thioredoxin in the cytosol. L-methionine-S-oxide reductase, reversible (EC 1.8.4.13, 1.8.4.14), encoded by B753_RS0111795.
- L-homocysteine + S-Methyl-L-methionine → H+ + 2 L-methionine in the cytosol. Homocysteine Methyltransferase (EC 2.1.1.10), encoded by B753_RS0105015.
- 5-Methyltetrahydrofolate + L-homocysteine → H+ + L-methionine + 5,6,7,8-Tetrahydrofolate in the cytosol. Methionine Synthase (EC 2.1.1.13), encoded by 1221257.3.912.peg.
- 5 Methyltetrahydropteroyltri L glutamate + L-homocysteine → L-methionine + Tetrahydropteroyltri L glutamate in the cytosol. 5 methyltetrahydropteroyltriglutamate homocysteine S methyltransferase (EC 2.1.1.14), encoded by 1221257.3.1870_18.peg.
- Phosphoadenosine phosphosulfate + Reduced thioredoxin → 2 H+ + adenosine 3,5-bismonophosphate(4-) + Sulfite + Oxidized thioredoxin in the cytosol. RE3009C, encoded by B753_RS0102420 and B753_RS0102420.
- Acetyl-CoA + L-serine → O-Acetyl-L-serine + CoA in the cytosol. Serine acetyltransferase (EC 2.3.1.30), encoded by 1221257.3.1655_1.peg or 1221257.3.2139_2.peg or 1221257.3.846_1.peg.
- 2-keto-4-methylthiobutyrate + L-glutamate → 2-Oxoglutarate + L-methionine in the cytosol. 2-keto-4-methylthiobutyrate transamination (EC 2.6.1.5, 2.6.1.57), encoded by B753_RS0100560.
- L-serine → Ammonium + Pyruvate in the cytosol. L-Serine Ammonia-Lyase Ec:4.3.1.17, encoded by B753_RS0101080 and B753_RS0101080.

Genes: B753_RS0109665, B753_RS0117095, B753_RS0110880, 1221257.3.3394.peg, 1221257.3.3561.peg, B753_RS0118465, B753_RS0117620, B753_RS0106740, 1221257.3.1208_5.peg, 1221257.3.664_7.peg, B753_RS0106260, 1221257.3.1302_18.peg, 1221257.3.962.peg, B753_RS0105015, 1221257.3.2271.peg, B753_RS0113690, 1221257.3.912.peg, B753_RS0111795, 1221257.3.1870_18.peg, B753_RS0102420, 1221257.3.1655_1.peg, 1221257.3.2139_2.peg, 1221257.3.846_1.peg, B753_RS0100560, B753_RS0101080

Subsystem: Methionine and cysteine metabolism